One subsystem of EMBL GEMs Campylobacter hyointestinalis subsp lawsonii LMG 15993, a genome-scale metabolic model of Campylobacter hyointestinalis subsp lawsonii LMG 15993: 19 reactions and 8 genes.
The model file names no subsystems; reactions are grouped by the subsystem or pathway that their identifiers have in BiGG, VMH, KEGG or MetaCyc, so a group may be only a fragment of its pathway.

- D-Arabinose 5-phosphate + H2O + Phosphoenolpyruvate → 3-Deoxy-D-manno-octulosonate 8-phosphate + Phosphate in the cytosol. 3-deoxy -D-manno-octulosonic -acid 8-phosphate synthase (EC 2.5.1.55), encoded by WP_063998583.1.
- H2O + 3-Deoxy-D-manno-octulosonate 8-phosphate → 3-Deoxy-D-manno-2-octulosonate + Phosphate in the cytosol. 3-deoxy-manno-octulosonate-8-phosphatase (EC 3.1.3.45), encoded by WP_063997914.1.
- (R)-3-Hydroxytetradecanoyl-[acyl-carrier protein] + UDP-N-acetyl-D-glucosamine ⇌ Acyl carrier protein + UDP-3-O-(3-hydroxytetradecanoyl)-N-acetylglucosamine in the cytosol. UDP-N-acetylglucosamine acyltransferase (EC 2.3.1.129), encoded by WP_063997641.1.
- H2O + UDP-3-O-(3-hydroxytetradecanoyl)-N-acetylglucosamine → Acetate + UDP-3-O-(3-hydroxytetradecanoyl)-D-glucosamine in the cytosol. UDP-3-O-acetylglucosamine deacetylase (EC 3.5.1.108), no gene assigned.
- (R)-3-Hydroxytetradecanoyl-[acyl-carrier protein] + UDP-3-O-(3-hydroxytetradecanoyl)-D-glucosamine → Acyl carrier protein + H+ + UDP-2,3-bis(3-hydroxytetradecanoyl)glucosamine in the cytosol. UDP-3-O-(3-hydroxymyristoyl)glucosamine acyltransferase (EC 2.3.1.191), no gene assigned.
- 2,3-Bis(3-hydroxytetradecanoyl)-beta-D-glucosaminyl 1-phosphate + UDP-2,3-bis(3-hydroxytetradecanoyl)glucosamine → H+ + Lipid A Disaccharide + UDP in the cytosol. Lipid A disaccaride synthase (EC 2.4.1.182), no gene assigned.
- ATP + Lipid A Disaccharide → ADP + H+ + 2,3,2'3'-Tetrakis(beta-hydroxymyristoyl)-D-glucosaminyl-1,6-beta-D-glucosamine 1,4'-bisphosphate in the cytosol. Tetraacyldisaccharide 4'kinase (EC 2.7.1.130), encoded by WP_063997993.1.
- CMP-3-deoxy-D-manno-octulosonate + 2,3,2'3'-Tetrakis(beta-hydroxymyristoyl)-D-glucosaminyl-1,6-beta-D-glucosamine 1,4'-bisphosphate → CMP + H+ + KDO-lipid IV(A) in the cytosol. 3-deoxy-D-manno-octulosonic acid transferase (EC 2.4.99.12), no gene assigned.
- CMP-3-deoxy-D-manno-octulosonate + KDO-lipid IV(A) → CMP + H+ + KDO(2)-lipid IV(A) in the cytosol. 3-deoxy-D-manno-octulosonic acid transferase (EC 2.4.99.13), no gene assigned.
- Dodecanoyl-ACP (n-C12:0ACP) + KDO(2)-lipid IV(A) → Acyl carrier protein + KDO(2)-lipid IV(A) with laurate in the cytosol. Endotoxin Synthesis (lauroyl transferase) (EC 2.3.1.241), encoded by WP_063997827.1.
- KDO(2)-lipid IV(A) with laurate + Myristoyl-ACP (n-C14:0ACP) → Acyl carrier protein + KDO(2)-lipid (A) in the cytosol. Endotoxin Synthesis (myristoyl transferase) (EC 2.3.1.243), no gene assigned.
- ATP [cytosol] + H2O [cytosol] + KDO(2)-lipid (A) [cytosol] → ADP [cytosol] + H+ [cytosol] + Phosphate [cytosol] + KDO(2)-lipid (A) [periplasm]. Lipid A transport via ABC system (periplasm), encoded by WP_063998947.1 or WP_063998980.1.
- KDO(2)-lipid (A) + Phosphatidylethanolamine (dihexadec-9enoyl, n-C16:1) → 1,2-Diacyl-sn-glycerol (dihexadec-9-enoyl, n-C16:1) + Phosphoethanolamine KDO(2)-lipid (A) in the periplasm. Phosphoethanolamine transferase (c-C16:1), encoded by WP_063997424.1.
- ATP [cytosol] + H2O [cytosol] + Phosphoethanolamine KDO(2)-lipid (A) [periplasm] → ADP [cytosol] + H+ [cytosol] + Phosphate [cytosol] + Phosphoethanolamine KDO(2)-lipid (A) [extracellular space]. Phosphoethanolamine lipid A transport via ABC system (periplasm to extracellular), no gene assigned.
- Cis-hexadec-9-enoyl-[acyl-carrier protein] (n-C16:1) + KDO(2)-lipid IV(A) → Acyl carrier protein + KDO(2)-lipid IV(A) with palmitoleoyl in the cytosol. Endotoxin Synthesis (palmitoleoyl ACP), no gene assigned.
- KDO(2)-lipid IV(A) with palmitoleoyl + Myristoyl-ACP (n-C14:0ACP) → Acyl carrier protein + Cold adapted KDO(2)-lipid (A) in the cytosol. Endotoxin Synthesis (myristoyl transferase), no gene assigned.
- ATP [cytosol] + H2O [cytosol] + Cold adapted KDO(2)-lipid (A) [cytosol] → ADP [cytosol] + H+ [cytosol] + Phosphate [cytosol] + Cold adapted KDO(2)-lipid (A) [periplasm]. Lipid (cold) A transport via ABC system (periplasm), encoded by WP_063998947.1.
- ATP [cytosol] + H2O [cytosol] + Cold adapted KDO(2)-lipid (A) [periplasm] → ADP [cytosol] + H+ [cytosol] + Phosphate [cytosol] + Cold adapted KDO(2)-lipid (A) [extracellular space]. Cold lipid A transport via ABC system (periplasm to extracellular), no gene assigned.
- H2O + UDP-2,3-bis(3-hydroxytetradecanoyl)glucosamine → 2 H+ + 2,3-Bis(3-hydroxytetradecanoyl)-beta-D-glucosaminyl 1-phosphate + UMP in the cytosol. UDP-sugar hydrolase (EC 3.6.1.54), no gene assigned.

Subsystem: Lipopolysaccharide Biosynthesis / Recycling